Oxidative Phosphorylation in Acidothermus cellulolyticus 11B
Subsystem of KBase model GCF_000015025.1, a genome-scale metabolic model of Acidothermus cellulolyticus 11B. It holds 9 reactions and 22 genes.
The model file names no subsystems; reactions are grouped by the subsystem or pathway that their identifiers have in BiGG, VMH, KEGG or MetaCyc, so a group may be only a fragment of its pathway.

- 2 H+ [cytosol] + H2 [cytosol] + Ubiquinone-8 [cytosol] → 2 H+ [extracellular space] + Ubiquinol-8 [cytosol]. hydrogenase (ubiquinone-8: 2 protons) (EC 1.18.99.1), encoded by ACEL_RS03740 and ACEL_RS03070 and ACEL_RS03745 and ACEL_RS03765.
- FADH2 + Ubiquinone-8 → FAD + H+ + Ubiquinol-8 in the cytosol. succinate dehyrdogenase, encoded by ACEL_RS09630 and ACEL_RS09625.
- NADH + H+ + 2-Demethylmenaquinone 8 → NAD + 2-Demethylmenaquinol 8 in the cytosol. quinone reductase (EC 1.6.5.2, 1.6.5.3), encoded by ACEL_RS02705 and ACEL_RS09820.
- NADH [cytosol] + NADP [cytosol] + 2 H+ [extracellular space] ⇌ NAD [cytosol] + NADPH [cytosol] + 2 H+ [cytosol]. NAD(P) transhydrogenase (EC 1.6.1.1), encoded by ACEL_RS10460 and ACEL_RS10450 and ACEL_RS10455.
- 2 H+ [cytosol] + Nitrate [cytosol] + Ubiquinol-8 [cytosol] → H2O [cytosol] + 2 H+ [extracellular space] + Nitrite [cytosol] + Ubiquinone-8 [cytosol]. Nitrate reductase (Ubiquinol-8) (EC 1.7.99.4), encoded by ACEL_RS09010 or (ACEL_RS02620 and ACEL_RS02615 and ACEL_RS02625).
- 2 H+ [cytosol] + Nitrate [cytosol] + Menaquinol 8 [cytosol] ⇌ H2O [cytosol] + 2 H+ [extracellular space] + Nitrite [cytosol] + Menaquinone 8 [cytosol]. Nitrate reductase (Menaquinol-8), encoded by (ACEL_RS09005 and ACEL_RS09000) or ACEL_RS09010 or (ACEL_RS02620 and ACEL_RS02615 and ACEL_RS02625).
- NADH + H+ + Menaquinone 8 → NAD + Menaquinol 8 in the cytosol. NADH dehydrogenase (menaquinone-8 & 0 protons) (EC 1.6.5.3), encoded by ACEL_RS02705 and ACEL_RS09820.
- 0.5 O2 [cytosol] + 2 H+ [cytosol] + Menaquinol 8 [cytosol] → H2O [cytosol] + 2 H+ [extracellular space] + Menaquinone 8 [cytosol]. cytochrome oxidase bd (menaquinol-8: 2 protons), encoded by (ACEL_RS04960 and ACEL_RS09205) or ACEL_RS03070 or ACEL_RS04965 or ACEL_RS03065.
- Glycerol-3-phosphate + Menaquinone 8 → Glycerone-phosphate + Menaquinol 8 in the cytosol. glycerol-3-phosphate dehydrogenase (menaquinone-8) (EC 1.1.99.5), encoded by ACEL_RS00160.

Genes: ACEL_RS03740, ACEL_RS03070, ACEL_RS03745, ACEL_RS03765, ACEL_RS09630, ACEL_RS09625, ACEL_RS02705, ACEL_RS09820, ACEL_RS10460, ACEL_RS10450, ACEL_RS10455, ACEL_RS00160, ACEL_RS09005, ACEL_RS09000, ACEL_RS09010, ACEL_RS02620, ACEL_RS02615, ACEL_RS02625, ACEL_RS04960, ACEL_RS09205, ACEL_RS04965, ACEL_RS03065